AGORA2 Pseudomonas putida F1: Alanine and aspartate metabolism
Organism: Pseudomonas putida F1
10 reactions and 23 genes.
Reactions are grouped by the subsystem they have in other AGORA2 strains.

1. Alanine Racemase, EC 5.1.1.1
   L-alanine <-> D-alanine  (cytoplasm)
   Genes: 351746.6.5254.peg

2. D-alanine--D-alanine ligase (EC 6.3.2.4)
   2 D-alanine + ATP -> ADP + D-Alanyl-D-alanine + H+ + phosphate  (cytoplasm)

3. D-Amino acid dehydrogenase, EC 1.4.99.1
   D-alanine + FAD + H2O -> FADH2 + Ammonium + Pyruvate  (cytoplasm)
   Genes: g.1033.peg.361 or g.1033.peg.1464 or g.1033.peg.4452

4. ala-L[c]:3-oxopropanoate aminotransferase, EC 2.6.1.18
   2-methyl-3-oxopropanoate + L-alanine <-> (S)-3-aminoisobutyric acid + Pyruvate  (cytoplasm)
   Genes: g.1033.peg.4115 or g.1033.peg.4125 or g.1033.peg.1723

5. Argininosuccinate Lyase, EC 4.3.2.1
   N(omega)-(L-Arginino)succinate <-> L-arginine + Fumarate  (cytoplasm)
   Genes: 351746.6.1850_25.peg or 351746.6.208_26.peg

6. Argininosuccinate Synthase, EC 6.3.4.5
   L-aspartate + ATP + L-citrulline -> AMP + N(omega)-(L-Arginino)succinate + H+ + Diphosphate  (cytoplasm)
   Genes: 351746.6.1136_23.peg

7. Asparagine Synthase (Glutamine-Hydrolysing), EC 6.3.5.4
   L-aspartate + ATP + L-glutamine + H2O -> AMP + L-asparagine + L-glutamate + H+ + Diphosphate  (cytoplasm)
   Genes: 351746.6.4027_11.peg

8. L-Asparagine Amidohydrolase / Cyanoamino Acid Metabolism / Nitrogen Metabolism Ec:3.5.1.1 Ec:3.5.1.38
   L-asparagine + H2O -> L-aspartate + Ammonium  (cytoplasm)
   Genes: 351746.6.1203_15.peg or 351746.6.3289_15.peg or 351746.6.526_16.peg

9. L-aspartase, EC 4.3.1.1
   L-aspartate -> Fumarate + Ammonium  (cytoplasm)
   Genes: 351746.4.peg.1423

10. Aspartate Transaminase, EC 2.6.1.1
   2-Oxoglutarate + L-aspartate <-> L-glutamate + Oxaloacetate  (cytoplasm)
   Genes: 351746.6.1156.peg or 351746.6.1683.peg or 351746.6.2047.peg or 351746.6.2077.peg or 351746.6.2185.peg or 351746.6.2789.peg or 351746.6.3904.peg or 351746.6.5260.peg

Genes: 351746.6.5254.peg, 351746.6.1850_25.peg, 351746.6.208_26.peg, 351746.6.1136_23.peg, 351746.6.4027_11.peg, 351746.4.peg.1423, 351746.6.1156.peg, 351746.6.1683.peg, 351746.6.2047.peg, 351746.6.2077.peg, 351746.6.2185.peg, 351746.6.2789.peg, 351746.6.3904.peg, 351746.6.5260.peg, g.1033.peg.361, g.1033.peg.1464, g.1033.peg.4452, g.1033.peg.4115, g.1033.peg.4125, g.1033.peg.1723, 351746.6.1203_15.peg, 351746.6.3289_15.peg, 351746.6.526_16.peg